Organism: Bos taurus
Category: Metabolic
Propagated by homology from PW017988

Description:
A triglyceride (TG, triacylglycerol, TAG, or triacylglyceride) is an ester derived from glycerol and three fatty acids. Triglycerides are the main constituents of body fat in humans and other animals, as well as vegetable fat. They are also present in the blood to enable the bidirectional transference of adipose fat and blood glucose from the liver, and are a major component of human skin oils. (Wikipedia) De novo biosynthesis of triglycerides is also known as the phosphatidic acid pathway, and it is mainly associated with the liver and adipose tissue. All membrane-localized enzymes are coloured dark green in the image. First, dihydroxyacetone phosphate (or glycerone phosphate) from glycolysis is used by the cytosolic enzyme glycerol-3-phosphate dehydrogenase [NAD(+)] to synthesize sn-glycerol 3-phosphate. Second, the mitochondrial outer membrane enzyme glycerol-3-phosphate acyltransferase esterifies an acyl-group to the sn-1 position of sn-glycerol 3-phosphate to form 1-acyl-sn-glycerol 3-phosphate (lysophosphatidic acid or LPA). The next three steps are localized to the endoplasmic reticulum membrane. The enzyme 1-acyl-sn-glycerol-3-phosphate acyltransferase converts LPA into phosphatidic acid (1,2-diacyl-sn-glycerol 3-phosphate) by esterifying an acyl-group to the sn-2 position of the glycerol backbone. Next, magnesium-dependent phosphatidate phosphatase catalyzes the conversion of phosphatidic acid into diacylglycerol. Last, the enzyme diacylglycerol O-acyltransferase synthesizes triacylglycerol from diacylglycerol and a fatty acyl-CoA.

Proteins:
Glycerol-3-phosphate dehydrogenase [NAD(+)], cytoplasmic (GPD1, Q5EA88)

Metabolites:
Coenzyme A; DG(15:0/14:1(9Z)/0:0); Dihydroxyacetone phosphate; Erucoyl-CoA; Glycerol 3-phosphate; Hydrogen Ion; LysoPA(15:0/0:0); Myristoleoyl-CoA; NAD; NADH; PA(15:0/14:1(9Z)); Pentadecanoyl-CoA; Phosphate; TG(15:0/14:1(9Z)/22:1(13Z)); Water

Reactions among these elements:
1. Dihydroxyacetone phosphate + NADH => Glycerol 3-phosphate + NAD; catalysed by Glycerol-3-phosphate dehydrogenase [NAD(+)], cytoplasmic (GPD1)
2. Pentadecanoyl-CoA + Glycerol 3-phosphate => Coenzyme A + LysoPA(15:0/0:0); catalysed by Glycerol-3-phosphate acyltransferase (GNPAT), glycerol-3-phosphate acyltransferase
3. LysoPA(15:0/0:0) + Myristoleoyl-CoA => Coenzyme A + PA(15:0/14:1(9Z)); catalysed by 1-Acyl-sn-glycerol-3-phosphate acyltransferase
4. PA(15:0/14:1(9Z)) + Water => DG(15:0/14:1(9Z)/0:0) + Phosphate; catalysed by Phosphatidate phosphatase
5. DG(15:0/14:1(9Z)/0:0) + Erucoyl-CoA => TG(15:0/14:1(9Z)/22:1(13Z)) + Coenzyme A; catalysed by Diacylglycerol O-acyltransferase

Pathway: De Novo Triacylglycerol Biosynthesis TG(15:0/14:1(9Z)/22:1(13Z)) (PW153183)